Pyruvate metabolism in Serratia marcescens subsp marcescens Db11
Subsystem of EMBL GEMs Serratia marcescens subsp marcescens Db11, a genome-scale metabolic model of Serratia marcescens subsp marcescens Db11. It holds 14 reactions and 23 genes.
The model file names no subsystems; reactions are grouped by the subsystem or pathway that their identifiers have in BiGG, VMH, KEGG or MetaCyc, so a group may be only a fragment of its pathway.

1. Acetate kinase, EC 2.7.2.15
   Acetate + ATP <-> Acetyl phosphate + ADP  (cytosol)
   Genes: WP_025303151.1 or WP_025303669.1

2. Phosphotransacetylase, EC 2.3.1.8
   Acetyl-CoA + Phosphate <-> Acetyl phosphate + CoA  (cytosol)
   Genes: WP_025303670.1

3. Acetyl-CoA synthetase, EC 6.2.1.1
   Acetate + ATP + CoA -> Acetyl-CoA + AMP + Diphosphate  (cytosol)
   Genes: WP_025304955.1

4. Acetaldehyde dehydrogenase (acetylating), EC 1.2.1.10
   Acetaldehyde + CoA + NAD+ <-> Acetyl-CoA + H+ + NADH  (cytosol)
   Genes: WP_025303076.1

5. Acetaldehyde dehydrogenase
   Acetyl-CoA + 2 H+ + 2 NADH -> CoA + Ethanol + 2 NAD+  (cytosol)
   Genes: WP_025303076.1

6. Alcohol dehydrogenase (ethanol), EC 1.1.1.71
   Ethanol + NAD+ <-> Acetaldehyde + H+ + NADH  (cytosol)
   Genes: adhP or WP_016928454.1 or WP_025303076.1 or WP_025304422.1 or WP_025305174.1 or WP_025305221.1

7. Alcohol dehydrogenase  reverse rxn  acetaldehyde   ethanol, EC 1.1.1.71
   Acetaldehyde + H+ + NADH -> Ethanol + NAD+  (cytosol)
   Genes: adhP or WP_025305174.1

8. (S)-Malate:(acceptor) oxidoreductase, EC 1.1.5.4
   FAD + L-Malate -> FADH2 + Oxaloacetate  (cytosol)
   Genes: WP_025302118.1

9. Oxaloacetate decarboxylase, EC 4.1.1.3
   H+ + Oxaloacetate -> CO2 + Pyruvate  (cytosol)
   Genes: WP_025303119.1

10. D-lactate dehydrogenase, EC 1.1.1.28
   D-Lactate + NAD+ <-> H+ + NADH + Pyruvate  (cytosol)
   Genes: WP_025301973.1 or WP_025302983.1

11. Pyruvate formate lyase, EC 2.3.1.54
   CoA + Pyruvate -> Acetyl-CoA + Formate  (cytosol)
   Genes: grcA or (grcA and WP_016928325.1) or (WP_016928325.1 and WP_025302272.1) or (grcA and WP_016928325.1 and WP_025302272.1)

12. Pyruvate flavodoxin oxidoreductase, EC 1.2.7.-, 1.2.7.1
   CoA + H+ + Pyruvate + Flavodoxin (oxidized) - obsolete -> Acetyl-CoA + CO2 + Flavodoxin (reduced) - obsolete  (cytosol)
   Genes: (bamJ and WP_025303031.1) or (WP_025301862.1 and WP_025302986.1) or (WP_025303031.1 and WP_025304124.1)

13. Pyruvate synthase
   CoA + 2 Flavodoxin semi oxidized + Pyruvate -> Acetyl-CoA + CO2 + 2 Flavodoxin reduced + H+  (cytosol)
   Genes: WP_025301862.1 and WP_025302986.1

14. Pyruvate decarboxylase, EC 4.1.1.1
   H+ + Pyruvate -> Acetaldehyde + CO2  (cytosol)
   Genes: WP_025301696.1

Genes: WP_025303076.1, WP_025303151.1, WP_025303669.1, WP_025304955.1, adhP, WP_025305174.1, WP_016928454.1, WP_025304422.1, WP_025305221.1, WP_025302118.1, WP_025301973.1, WP_025302983.1, WP_025303119.1, grcA, WP_016928325.1, WP_025302272.1, bamJ, WP_025303031.1, WP_025301862.1, WP_025302986.1, WP_025304124.1, WP_025303670.1, WP_025301696.1